Listeria_monocytogenes_SLCC_2540 (opencobra/cobratoolbox): Alanine and aspartate metabolism
Organism: Listeria monocytogenes
10 reactions and 15 genes.

1. Alanine dehydrogenase (EC 1.4.1.1)
   H2O + NAD+ + L-alanine <=> H+ + NADH + pyruvate + Ammonium  (cytosol)
   Genes: 879089.6.peg.1660

2. alanine racemase, EC 5.1.1.1
   L-alanine <=> D-alanine  (cytosol)
   Genes: 879089.6.peg.885

3. D-alanine--D-alanine ligase (EC 6.3.2.4)
   ATP + 2 D-alanine => H+ + phosphate + ADP + D-Alanyl-D-alanine  (cytosol)
   Genes: 879089.6.peg.853

4. D-Amino acid dehydrogenase, EC 1.4.99.1
   H2O + D-alanine + FAD => pyruvate + Ammonium + FADH2  (cytosol)
   Genes: 879089.6.peg.1991

5. argininosuccinate lyase, EC 4.3.2.1
   N(omega)-(L-Arginino)succinate <=> Fumarate + L-argininium(1+)  (cytosol)
   Genes: 879089.6.peg.1854 or 879089.6.peg.2185

6. argininosuccinate synthase, reversible
   ATP + L-aspartate(1-) + L-citrulline <=> H+ + AMP + Diphosphate + N(omega)-(L-Arginino)succinate  (cytosol)
   Genes: 879089.6.peg.2184

7. asparagine synthase (glutamine-hydrolysing), EC 6.3.5.4
   H2O + ATP + L-glutamine + L-aspartate(1-) => H+ + AMP + Diphosphate + L-glutamate(1-) + L-asparagine  (cytosol)
   Genes: 879089.6.peg.1746

8. L-Asparagine amidohydrolase Alanine and aspartate metabolism / Cyanoamino acid metabolism / Nitrogen metabolism EC:3.5.1.1 EC:3.5.1.38
   H2O + L-asparagine => Ammonium + L-aspartate(1-)  (cytosol)
   Genes: 879089.6.peg.2021

9. L-aspartase, EC 4.3.1.1
   L-aspartate(1-) => Ammonium + Fumarate  (cytosol)
   Genes: 879089.6.peg.1220 or 879089.6.peg.1516 or 879089.6.peg.2409

10. aspartate transaminase, EC 2.6.1.1
   2-Oxoglutarate + L-aspartate(1-) <=> L-glutamate(1-) + Oxaloacetate  (cytosol)
   Genes: 879089.6.peg.1978 or 879089.6.peg.2350 or 879089.6.peg.2405

Genes: 879089.6.peg.853, 879089.6.peg.1660, 879089.6.peg.885, 879089.6.peg.1854, 879089.6.peg.2185, 879089.6.peg.2184, 879089.6.peg.1746, 879089.6.peg.1220, 879089.6.peg.1516, 879089.6.peg.2409, 879089.6.peg.1978, 879089.6.peg.2350, 879089.6.peg.2405, 879089.6.peg.1991, 879089.6.peg.2021